PWY-8184 in an organism or community that the file does not name
Subsystem of L_lactis_NZ9000 (DriesClose/Validation-PaRMMoSaHN), a genome-scale metabolic model of an organism or community that the file does not name. It holds 3 reactions and 1 gene.

1. L-Leucine:2-oxoglutarate aminotransferase, EC 2.6.1.42
   2-Oxoglutarate + L-Leucine <-> L-Glutamate + 4MOP  (cytosol)
   Genes: KDHFCO_06155
   KEGG R01090; MetaNetX MNXR96229

2. L-Valine:2-oxoglutarate aminotransferase, EC 2.6.1.42
   2-Oxoglutarate + L-Valine <-> L-Glutamate + 3-Methyl-2-oxobutanoate  (cytosol)
   Genes: KDHFCO_06155
   KEGG R01214; MetaNetX MNXR96230

3. L-Isoleucine:2-oxoglutarate aminotransferase, EC 2.6.1.42
   2-Oxoglutarate + L-Isoleucine <-> L-Glutamate + 3MOP  (cytosol)
   Genes: KDHFCO_06155
   KEGG R02199; MetaNetX MNXR96228